895_or_mb1_mdr_rdr_dp_mb2_lib_bz_fix (JorgeAEP/JorgeEspejel_MasterThesis): Membrane Lipid Metabolism
Organism: an organism or community that the file does not name
47 reactions and 17 genes.
The model file names no subsystems; reactions are grouped by the subsystem or pathway that their identifiers have in BiGG, VMH, KEGG or MetaCyc, so a group may be only a fragment of its pathway.

reaction | equation | compartment | EC | gene rule | PMID
3-ketoacyl-CoA thiolase | 3-Oxododecanoyl-CoA + CoA → Acetyl-CoA + Decanoyl-CoA (n-C10:0CoA) | cytosol | - | OKGECE_01840 | -
Acetyl-CoA C-acetyltransferase | 2 Acetyl-CoA ⇌ Acetoacetyl-CoA + CoA | cytosol | 2.3.1.9 | OKGECE_00248 or OKGECE_00781 or OKGECE_01840 or OKGECE_01916 | -
3-hydroxyacyl-CoA dehydrogenase (acetoacetyl-CoA) | Acetoacetyl-CoA + H+ + NADH ⇌ (S)-3-Hydroxybutanoyl-CoA + NAD+ | cytosol | 1.1.1.35 | OKGECE_03169 | -
3-hydroxyacyl-CoA dehydratase (3-hydroxybutanoyl-CoA) | (S)-3-Hydroxybutanoyl-CoA ⇌ Crotonoyl-CoA + H2O | cytosol | 4.2.1.150, 4.2.1.17, 4.2.1.55 | OKGECE_02604 or OKGECE_02930 | -
3-hydroxyacyl-CoA dehydrogenase (acetoacetyl-CoA) | (S)-3-Hydroxybutanoyl-CoA + NAD+ → Acetoacetyl-CoA + H+ + NADH | cytosol | 1.1.1.35 | OKGECE_03169 | -
3-ketoacyl-CoA thiolase | Acetoacetyl-CoA + CoA → 2 Acetyl-CoA | cytosol | 2.3.1.9 | OKGECE_01840 | -
Acetyl-CoA C-acyltransferase (butanoyl-CoA) (r) | Acetyl-CoA + Butanoyl-CoA ⇌ 3-Oxohexanoyl-CoA + CoA | cytosol | 2.3.1.16, 2.3.1.9 | OKGECE_02889 | -
3-ketoacyl-CoA thiolase | 3-Oxohexanoyl-CoA + CoA → Acetyl-CoA + Butanoyl-CoA | cytosol | - | OKGECE_01840 | -
Acetyl-CoA C-acyltransferase (hexanoyl-CoA) (r) | Acetyl-CoA + Hexanoyl-CoA (n-C6:0CoA) ⇌ 3-Oxooctanoyl-CoA + CoA | cytosol | 2.3.1.9 | OKGECE_02889 | -
3-ketoacyl-CoA thiolase | 3-Oxooctanoyl-CoA + CoA → Acetyl-CoA + Hexanoyl-CoA (n-C6:0CoA) | cytosol | - | OKGECE_01840 | -
Acetyl-CoA C-acyltransferase (octanoyl-CoA) (r) | Acetyl-CoA + Octanoyl-CoA (n-C8:0CoA) ⇌ 3-Oxodecanoyl-CoA + CoA | cytosol | 2.3.1.16, 2.3.1.9 | OKGECE_02889 | -
3-ketoacyl-CoA thiolase | 3-Oxodecanoyl-CoA + CoA → Acetyl-CoA + Octanoyl-CoA (n-C8:0CoA) | cytosol | - | OKGECE_01840 | -
Acetyl-CoA C-acyltransferase (tetradecanoyl-CoA) (r) | Acetyl-CoA + Tetradecanoyl-CoA (n-C14:0CoA) ⇌ 3-Oxohexadecanoyl-CoA + CoA | cytosol | 2.3.1.155, 2.3.1.16, 2.3.1.9 | OKGECE_02889 | -
3-ketoacyl-CoA thiolase | 3-Oxohexadecanoyl-CoA + CoA → Acetyl-CoA + Tetradecanoyl-CoA (n-C14:0CoA) | cytosol | - | OKGECE_01840 | -
Acetyl-CoA acyltransferase (hexadecanoyl-CoA), (r) | 3-Oxooctadecanoyl-CoA + CoA ⇌ Acetyl-CoA + Palmitoyl-CoA (n-C16:0CoA) | cytosol | - | OKGECE_01840 | -
Acetyl-CoA carboxylase | Acetyl-CoA + ATP + Bicarbonate → ADP + H+ + Malonyl CoA + Phosphate | cytosol | 6.4.1.2 | OKGECE_01880 or (OKGECE_01014 and OKGECE_01045 and OKGECE_01880) or (OKGECE_01045 and OKGECE_01879 and OKGECE_01880) or (OKGECE_01014 and OKGECE_01045 and OKGECE_01879 and OKGECE_01880) | -
Acetyl-CoA:oxalate CoA-transferase | Acetyl-CoA + Oxalate ⇌ Acetate + Oxalyl-CoA | cytosol | - | OKGECE_00685 | -
Acetyl-CoA C-acyltransferase (3-oxovaleryl-CoA) | Acetyl-CoA + Propanoyl-CoA ⇌ 3-Ocopentanoyl-CoA + CoA | cytosol | - | OKGECE_01840 | -
3-hydroxyacyl-CoA dehydrogenase (3-hydroxyacyl-CoA dehydrogenase (3-oxovaleryl-CoA)) | 3-Ocopentanoyl-CoA + H+ + NADH ⇌ 3-Hydroxypentoyl-CoA + NAD+ | cytosol | - | OKGECE_03169 | -
3-hydroxyacyl-CoA dehydratase (3-hydroxypentanoyl-CoA) | 3-Hydroxypentoyl-CoA ⇌ H2O + Pent-2-enoyl-CoA | cytosol | - | OKGECE_02604 or OKGECE_02930 | -
Acyl-CoA dehydrogenase (hexadecanoyl-CoA) | FAD + Palmitoyl-CoA (n-C16:0CoA) ⇌ FADH2 + Trans-Hexadec-2-enoyl-CoA | cytosol | 1.3.3.6, 1.3.8.7, 1.3.8.8, 1.3.8.9, 1.3.99.-, 1.3.99.3 | OKGECE_00999 or OKGECE_02891 | -
3-cis-2-trans-enoyl-CoA isomerase | Hexadecenoyl-CoA (n-C16:1CoA) ⇌ Trans-Hexadec-2-enoyl-CoA | cytosol | 5.3.3.8 | OKGECE_02604 | -
3-hydroxyacyl-CoA dehydratase (3-hydroxyhexadecanoyl-CoA) | (S)-3-Hydroxyhexadecanoyl-CoA ⇌ H2O + Trans-Hexadec-2-enoyl-CoA | cytosol | 4.2.1.17, 4.2.1.74 | OKGECE_02604 or OKGECE_02930 | -
Acyl-CoA dehydrogenase (tetradecanoyl-CoA) | FAD + Tetradecanoyl-CoA (n-C14:0CoA) ⇌ FADH2 + Trans-Tetradec-2-enoyl-CoA | cytosol | 1.3.3.6, 1.3.8.7, 1.3.8.8, 1.3.8.9, 1.3.99.-, 1.3.99.3 | OKGECE_00995 or OKGECE_00999 or OKGECE_02891 | -
3-cis-2-trans-enoyl-CoA isomerase | Tetradecenoyl-CoA (n-C14:1CoA) ⇌ Trans-Tetradec-2-enoyl-CoA | cytosol | 5.3.3.8 | OKGECE_02604 | -
3-hydroxyacyl-CoA dehydratase (3-hydroxytetradecanoyl-CoA) | (S)-3-Hydroxytetradecanoyl-CoA ⇌ H2O + Trans-Tetradec-2-enoyl-CoA | cytosol | 4.2.1.17, 4.2.1.74 | OKGECE_02604 or OKGECE_02930 | -
3-hydroxyacyl-CoA dehydrogenase (3-oxohexadecanoyl-CoA) | 3-Oxohexadecanoyl-CoA + H+ + NADH ⇌ (S)-3-Hydroxyhexadecanoyl-CoA + NAD+ | cytosol | 1.1.1.211, 1.1.1.35 | OKGECE_02890 or OKGECE_03169 | -
Acyl-CoA dehydrogenase (octanoyl-CoA) | FAD + Octanoyl-CoA (n-C8:0CoA) ⇌ FADH2 + Trans-Oct-2-enoyl-CoA | cytosol | 1.3.3.6, 1.3.8.7, 1.3.8.8, 1.3.99.-, 1.3.99.3 | OKGECE_00999 or OKGECE_02891 | -
3-hydroxyacyl-CoA dehydratase (3-hydroxyoctanoyl-CoA) | (S)-3-Hydroxyoctanoyl-CoA ⇌ H2O + Trans-Oct-2-enoyl-CoA | cytosol | 4.2.1.17, 4.2.1.74 | OKGECE_02604 or OKGECE_02930 | -
3-hydroxyacyl-CoA dehydrogenase (3-oxodecanoyl-CoA) | 3-Oxodecanoyl-CoA + H+ + NADH ⇌ (S)-3-Hydroxydecanoyl-CoA + NAD+ | cytosol | 1.1.1.211, 1.1.1.35 | OKGECE_02890 or OKGECE_03169 | -
3-hydroxyacyl-CoA dehydratase (3-hydroxydecanoyl-CoA) | (S)-3-Hydroxydecanoyl-CoA ⇌ Trans-Dec-2-enoyl-CoA + H2O | cytosol | 4.2.1.17, 4.2.1.74 | OKGECE_02604 or OKGECE_02930 | -
Acyl-CoA dehydrogenase (decanoyl-CoA) | Decanoyl-CoA (n-C10:0CoA) + FAD ⇌ Trans-Dec-2-enoyl-CoA + FADH2 | cytosol | 1.3.99.3 | OKGECE_00995 or OKGECE_00999 or OKGECE_02891 | -
Acyl-CoA dehydrogenase (hexanoyl-CoA) | FAD + Hexanoyl-CoA (n-C6:0CoA) ⇌ FADH2 + Trans-Hex-2-enoyl-CoA | cytosol | 1.3.99.3 | OKGECE_00999 or OKGECE_02891 | -
3-hydroxyacyl-CoA dehydratase (3-hydroxyhexanoyl-CoA) | (S)-3-Hydroxyhexanoyl-CoA ⇌ H2O + Trans-Hex-2-enoyl-CoA | cytosol | 4.2.1.17, 4.2.1.74 | OKGECE_02604 or OKGECE_02930 | -
3-hydroxyacyl-CoA dehydrogenase (3-oxooctanoyl-CoA) | 3-Oxooctanoyl-CoA + H+ + NADH ⇌ (S)-3-Hydroxyoctanoyl-CoA + NAD+ | cytosol | 1.1.1.211, 1.1.1.35 | OKGECE_02890 or OKGECE_03169 | -
Acyl-CoA dehydrogenase (butanoyl-CoA) | Butanoyl-CoA + FAD → Crotonoyl-CoA + FADH2 | cytosol | 1.3.3.6, 1.3.8.1, 1.3.8.7, 1.3.99.-, 1.3.99.3 | OKGECE_00999 | -
3-hydroxyacyl-CoA dehydrogenase (3-oxohexanoyl-CoA) | 3-Oxohexanoyl-CoA + H+ + NADH ⇌ (S)-3-Hydroxyhexanoyl-CoA + NAD+ | cytosol | 1.1.1.211, 1.1.1.35 | OKGECE_02890 or OKGECE_03169 | -
3-ketoacyl-CoA thiolase | 3-Oxotetradecanoyl-CoA + CoA → Acetyl-CoA + Dodecanoyl-CoA (n-C12:0CoA) | cytosol | - | OKGECE_01840 | -
Acyl-CoA dehydrogenase (dodecanoyl-CoA) | Dodecanoyl-CoA (n-C12:0CoA) + FAD ⇌ Trans-Dodec-2-enoyl-CoA + FADH2 | cytosol | 1.3.3.6, 1.3.8.7, 1.3.8.8, 1.3.99.-, 1.3.99.3 | OKGECE_00995 or OKGECE_00999 or OKGECE_02891 | -
3-hydroxyacyl-CoA dehydratase (3-hydroxydodecanoyl-CoA) | (S)-3-Hydroxydodecanoyl-CoA ⇌ Trans-Dodec-2-enoyl-CoA + H2O | cytosol | 4.2.1.17, 4.2.1.74 | OKGECE_02604 or OKGECE_02930 | -
Acyl-CoA dehydrogenase (octadecanoyl-CoA) | FAD + Stearoyl-CoA (n-C18:0CoA) ⇌ FADH2 + Trans-Octadec-2-enoyl-CoA | cytosol | - | OKGECE_00999 or OKGECE_02891 | -
3-cis-2-trans-enoyl-CoA isomerase | Octadecenoyl-CoA (n-C18:1CoA) ⇌ Trans-Octadec-2-enoyl-CoA | cytosol | 5.3.3.8 | OKGECE_02604 | -
3-hydroxyacyl-CoA dehydratase (3-hydroxyoctadecanoyl-CoA) | (S)-3-Hydroxyoctadecanoyl-CoA ⇌ H2O + Trans-Octadec-2-enoyl-CoA | cytosol | 4.2.1.134, 4.2.1.17 | OKGECE_02604 or OKGECE_02930 | -
3-hydroxyacyl-CoA dehydrogenase (3-oxododecanoyl-CoA) | 3-Oxododecanoyl-CoA + H+ + NADH ⇌ (S)-3-Hydroxydodecanoyl-CoA + NAD+ | cytosol | 1.1.1.211, 1.1.1.35 | OKGECE_02890 or OKGECE_03169 | -
3-hydroxyacyl-CoA dehydrogenase (3-oxotetradecanoyl-CoA) | 3-Oxotetradecanoyl-CoA + H+ + NADH ⇌ (S)-3-Hydroxytetradecanoyl-CoA + NAD+ | cytosol | 1.1.1.211, 1.1.1.35 | OKGECE_02890 or OKGECE_03169 | -
3-hydroxyacyl-CoA dehydrogenase (3-oxooctadecanoyl-CoA), peroxisomal | 3-Oxooctadecanoyl-CoA + H+ + NADH ⇌ (S)-3-Hydroxyoctadecanoyl-CoA + NAD+ | cytosol | 1.1.1.35 | OKGECE_03169 | -
3-hydroxyacyl-CoA dehydrogenase (3-oxooctadecanoyl-CoA) | (S)-3-Hydroxyoctadecanoyl-CoA + NAD+ → 3-Oxooctadecanoyl-CoA + H+ + NADH | cytosol | 1.1.1.35 | OKGECE_02930 | -